BiGGr 562_58215: Tyrosine, Tryptophan, and Phenylalanine Metabolism
Organism: Escherichia coli (genome 562.58215)
24 reactions and 24 genes.
The model file names no subsystems; reactions are grouped by the subsystem or pathway that their identifiers have in BiGG, VMH, KEGG or MetaCyc, so a group may be only a fragment of its pathway.

1. 3-deoxy-D-arabino-heptulosonate 7-phosphate synthetase (DDPA), EC 2.5.1.54
   D-erythrose 4-phosphate(2-) + H2O + phosphonatoenolpyruvate → 7-phospho-2-dehydro-3-deoxy-D-arabino-heptonate + phosphate  (cytosol)
   Genes: MILNIBAC_03934 or MILNIBAC_01439 or MILNIBAC_00436
   Rhea 14717

2. 3-dehydroquinate synthase (DHQS), EC 4.2.3.4
   7-phospho-2-dehydro-3-deoxy-D-arabino-heptonate → 3-dehydroquinate + phosphate  (cytosol)
   Genes: MILNIBAC_03163
   Rhea 21968

3. 3-dehydroquinate dehydratase, irreversible (DHQTi), EC 4.2.1.10
   3-dehydroquinate → 3-dehydroshikimate + H2O  (cytosol)
   Genes: MILNIBAC_00448
   Rhea 21096

4. shikimate dehydrogenase (SHK3Dr), EC 1.1.1.25, 1.1.1.282
   3-dehydroshikimate + hydron + NADPH(4-) ⇌ NADP(3-) + shikimate  (cytosol)
   Genes: MILNIBAC_03257 or MILNIBAC_00449
   Rhea 17737

5. Quinate dehydrogenase (NADP) (QUINDHyi)
   NADP(3-) + (-)-quinic acid → 3-dehydroquinate + 2 hydron + NADPH(4-)  (cytosol)
   Genes: MILNIBAC_00449
   Rhea 18425

6. indole-3-glycerol-phosphate synthase (IGPS), EC 4.1.1.48
   1-(2-carboxylatophenylamino)-1-deoxy-D-ribulose 5-phosphate(3-) + hydron → (1S,2R)-1-C-(indol-3-yl)glycerol 3-phosphate(2-) + CO2 + H2O  (cytosol)
   Genes: MILNIBAC_00890
   Rhea 23476

7. tryptophan synthase (indoleglycerol phosphate) (TRPS3), EC 4.1.2.8, 4.2.1.20
   (1S,2R)-1-C-(indol-3-yl)glycerol 3-phosphate(2-) → glyceraldehyde 3-phosphate(2-) + 3H-indole  (cytosol)
   Genes: MILNIBAC_00892 and MILNIBAC_00891

8. Tryptophanase (L-tryptophan) (TRPAS2), EC 4.1.99.1
   H2O + L-tryptophan zwitterion ⇌ 3H-indole + ammonium + pyruvate  (cytosol)
   Genes: MILNIBAC_02819

9. tryptophan synthase (indole) (TRPS2), EC 4.2.1.122, 4.2.1.20
   3H-indole + L-serine → H2O + L-tryptophan zwitterion  (cytosol)
   Genes: MILNIBAC_00892 and MILNIBAC_00891

10. tryptophan synthase (indoleglycerol phosphate) (TRPS1), EC 4.2.1.20
   (1S,2R)-1-C-(indol-3-yl)glycerol 3-phosphate(2-) + L-serine → glyceraldehyde 3-phosphate(2-) + H2O + L-tryptophan zwitterion  (cytosol)
   Genes: MILNIBAC_00892 and MILNIBAC_00891

11. prephenate dehydratase (PPNDH), EC 4.2.1.51, 4.2.1.91
   hydron + prephenate(2-) → CO2 + H2O + keto-phenylpyruvate  (cytosol)
   Genes: MILNIBAC_03936

12. phenylalanine transaminase (PHETA1), EC 2.6.1.1, 2.6.1.5, 2.6.1.57
   2-oxoglutarate(2-) + L-phenylalanine zwitterion ⇌ L-glutamate(1-) + keto-phenylpyruvate  (cytosol)
   Genes: MILNIBAC_02453 or MILNIBAC_01261 or MILNIBAC_02756
   Rhea 25152

13. tyrosine transaminase (TYRTA), EC 2.6.1.1, 2.6.1.5, 2.6.1.57
   2-oxoglutarate(2-) + L-tyrosine ⇌ 3-(4-hydroxyphenyl)pyruvate + L-glutamate(1-)  (cytosol)
   Genes: MILNIBAC_02453 or MILNIBAC_01261 or MILNIBAC_02756
   Rhea 15093

14. shikimate kinase (SHKK), EC 2.7.1.71
   ATP(4-) + shikimate → ADP(3-) + hydron + 3-phosphonatoshikimate(3-)  (cytosol)
   Genes: MILNIBAC_03162 or MILNIBAC_01775
   Rhea 13121

15. 3-phosphoshikimate 1-carboxyvinyltransferase (PSCVT), EC 2.5.1.19
   phosphonatoenolpyruvate + 3-phosphonatoshikimate(3-) ⇌ 5-O-(1-carboxylatovinyl)-3-phosphonatoshikimate + phosphate  (cytosol)
   Genes: MILNIBAC_01282
   Rhea 21256

16. chorismate synthase (CHORS), EC 4.2.3.5
   5-O-(1-carboxylatovinyl)-3-phosphonatoshikimate → chorismate(2-) + phosphate  (cytosol)
   Genes: MILNIBAC_04185
   Rhea 21020

17. anthranilate synthase (ANS), EC 4.1.3.27
   chorismate(2-) + L-glutamine → anthranilate + L-glutamate(1-) + hydron + pyruvate  (cytosol)
   Genes: MILNIBAC_00889 and MILNIBAC_00888
   Rhea 21732

18. anthranilate phosphoribosyltransferase (ANPRT), EC 2.4.2.18
   anthranilate + 5-O-phosphonato-alpha-D-ribofuranosyl diphosphate(5-) → diphosphate(3-) + N-(5-phosphonato-beta-D-ribosyl)anthranilate  (cytosol)
   Genes: MILNIBAC_00889
   Rhea 11768

19. phosphoribosylanthranilate isomerase (irreversible) (PRAIi), EC 5.3.1.24
   N-(5-phosphonato-beta-D-ribosyl)anthranilate → 1-(2-carboxylatophenylamino)-1-deoxy-D-ribulose 5-phosphate(3-)  (cytosol)
   Genes: MILNIBAC_00890
   Rhea 21540

20. acetyl-CoA:anthranilate acetyltransferase (ACANTHAT)
   acetyl-CoA(4-) + anthranilate → N-acetylanthranilate + coenzyme A(4-)  (cytosol)
   Genes: MILNIBAC_00653
   Rhea 28550

21. chorismate mutase (CHORM), EC 5.4.99.5
   chorismate(2-) → prephenate(2-)  (cytosol)
   Genes: MILNIBAC_03936 or MILNIBAC_03935

22. prephenate dehydrogenase (PPND), EC 1.3.1.12
   NAD(1-) + prephenate(2-) → 3-(4-hydroxyphenyl)pyruvate + CO2 + NADH(2-)  (cytosol)
   Genes: MILNIBAC_03935

23. phospho-L-tyrosine phosphatase (periplasmic) (TYRPpp)
   H2O + O(4)-phosphonatotyrosine(2-) → phosphate + L-tyrosine  (periplasm)
   Genes: MILNIBAC_02451

24. Quinate dehydrogenase (QUINDH), EC 1.1.1.24, 1.1.1.282
   NAD(1-) + (-)-quinic acid → 3-dehydroquinate + 2 hydron + NADH(2-)  (cytosol)
   Genes: MILNIBAC_00449
   Rhea 22364